Path2Models BMID000000140514: Folate biosynthesis
Organism: Exiguobacterium sibiricum (strain DSM 17290 / JCM 13490 / 255-15)
21 reactions and 12 genes.
The model assigns no subsystems; reactions are grouped by the KEGG pathway of their KEGG reaction, so a group may be only a fragment of its pathway. Arrows are two-way because the pipeline did not curate directions.

- H(+) + NADH(2-) + folate ⇌ dihydrofolate(2-) + NAD(+) in the intracellular. dihydrofolate:NAD+ oxidoreductase (EC 1.5.1.3), encoded by EXIG_RS08960 [Exig_1742].
- H(+) + NADH(2-) + dihydrofolate(2-) ⇌ (6S)-5,6,7,8-tetrahydrofolate + NAD(+) in the intracellular. 5,6,7,8-tetrahydrofolate:NAD+ oxidoreductase (EC 1.5.1.3), encoded by EXIG_RS08960 [Exig_1742].
- 2 H(+) + 2 NADH(2-) + folate ⇌ (6S)-5,6,7,8-tetrahydrofolate + 2 NAD(+) in the intracellular. 5,6,7,8-tetrahydrofolate:NAD+ oxidoreductase (EC 1.5.1.3), encoded by EXIG_RS08960 [Exig_1742].
- H(+) + dihydrofolate(2-) + NADPH ⇌ NADP(+) + (6S)-5,6,7,8-tetrahydrofolate in the intracellular. 5,6,7,8-tetrahydrofolate:NADP+ oxidoreductase (EC 1.5.1.3), encoded by EXIG_RS08960 [Exig_1742].
- H(+) + NADPH + folate ⇌ dihydrofolate(2-) + NADP(+) in the intracellular. dihydrofolate:NADP+ oxidoreductase (EC 1.5.1.3), encoded by EXIG_RS08960 [Exig_1742].
- H(+) + dihydrofolate(2-) + ADP + phosphate ⇌ ATP + L-glutamate + 7,8-dihydropteroate in the intracellular. 7,8-dihydropteroate:L-glutamate ligase (ADP-forming) (EC 6.3.2.12, 6.3.2.17), encoded by EXIG_RS10885 [Exig_2132].
- 2-Amino-4-hydroxy-6-hydroxymethyl-7,8-dihydropteridine diphosphate + 4-aminobenzoate ⇌ diphosphate(3-) + 7,8-dihydropteroate in the intracellular. 2-amino-4-hydroxy-6-hydroxymethyl-7,8-dihydropteridine-diphosphate:4-aminobenzoate 2-amino-4-hydroxydihydropteridine-6-methenyltransferase (EC 2.5.1.15), encoded by folP [Exig_0060].
- H2O + 7,8-dihydropteroate ⇌ 4-aminobenzoate + 2-amino-6-(hydroxymethyl)-7,8-dihydropteridin-4-ol in the intracellular. 2-amino-4-hydroxy-6-hydroxymethyl-7,8-dihydropteridine:4-aminobenzoate 2-amino-4-hydroxydihydropteridine-6-methenyltransferase (EC 2.5.1.15), encoded by folP [Exig_0060].
- H(+) + 2-Amino-4-hydroxy-6-hydroxymethyl-7,8-dihydropteridine diphosphate + AMP ⇌ ATP + 2-amino-6-(hydroxymethyl)-7,8-dihydropteridin-4-ol in the intracellular. ATP:2-amino-4-hydroxy-6-hydroxymethyl-7,8-dihydropteridine 6'-pyrophosphotransferase (EC 2.7.6.3), encoded by folK [Exig_0062].
- 7,8-dihydroneopterin ⇌ glycolaldehyde + 2-amino-6-(hydroxymethyl)-7,8-dihydropteridin-4-ol in the intracellular. 2-amino-4-hydroxy-6-(D-erythro-1,2,3-trihydroxypropyl)-7,8-dihydropteridine glycolaldehyde-lyase (EC 4.1.2.25), encoded by folB [Exig_0061].
- H(+) + pyruvate + 4-aminobenzoate ⇌ 4-amino-4-deoxychorismate(1-) in the intracellular. 4-amino-4-deoxychorismate pyruvate-lyase (EC 4.1.3.38), encoded by EXIG_RS00425 [Exig_0059].
- chorismate(2-) + L-glutamine zwitterion ⇌ 4-amino-4-deoxychorismate(1-) + L-glutamate in the intracellular. chorismate:L-glutamine aminotransferase (EC 2.6.1.85), encoded by EXIG_RS00415 [Exig_0057].
- Tetrahydrofolyl-[Glu](n) + ATP + L-glutamate ⇌ Tetrahydrofolyl-[Glu](n) + ADP + phosphate in the intracellular. Tetrahydrofolyl-[Glu](n):L-glutamate gamma-ligase (ADP-forming) (EC 6.3.2.17), encoded by EXIG_RS10885 [Exig_2132].
- ATP + (6S)-5,6,7,8-tetrahydrofolate + L-glutamate ⇌ a tetrahydrofolate-glutamate + ADP + phosphate in the intracellular. Tetrahydrofolate:L-glutamate gamma-ligase (ADP-forming) (EC 6.3.2.17), encoded by EXIG_RS10885 [Exig_2132].
- 2 H(+) + 2 NADPH + folate ⇌ 2 NADP(+) + (6S)-5,6,7,8-tetrahydrofolate in the intracellular. 5,6,7,8-tetrahydrofolate:NADP+ oxidoreductase (EC 1.5.1.3), encoded by EXIG_RS08960 [Exig_1742].
- 3 H(+) + 7-cyano-7-deazaguanine + 2 NADPH ⇌ 7-ammoniomethyl-7-deazaguanine + 2 NADP(+) in the intracellular. 7-aminomethyl-7-carbaguanine:NADP+ oxidoreductase (EC 1.7.1.13), encoded by queF [Exig_2908].
- H(+) + H2O + 7-cyano-7-deazaguanine + ADP + phosphate ⇌ NH4(+) + ATP + 7-carboxy-7-deazaguanine in the intracellular. 7-carboxy-7-carbaguanine:ammonia ligase (ADP-forming) (EC 6.3.4.20), encoded by queC [Exig_2905].
- H(+) + 6-carboxy-5,6,7,8-tetrahydropterin ⇌ NH4(+) + 7-carboxy-7-deazaguanine in the intracellular. 6-carboxy-5,6,7,8-tetrahydropterin ammonia-lyase (EC 4.3.99.3), encoded by queE [Exig_2907].
- 3 H2O + 7,8-dihydroneopterin 3'-triphosphate(4-) ⇌ 2 H(+) + 3 phosphate + 7,8-dihydroneopterin in the intracellular. 2-Amino-4-hydroxy-6-(erythro-1,2,3-trihydroxypropyl) dihydropteridine triphosphate phosphohydrolase (alkaline optimum) (EC 3.1.3.1), encoded by EXIG_RS13765 [Exig_2710].
- H(+) + triphosphate(4-) + 6-pyruvoyl-5,6,7,8-tetrahydropterin ⇌ H(+) + 7,8-dihydroneopterin 3'-triphosphate(4-) in the intracellular. 2-amino-4-hydroxy-6-(erythro-1,2,3-trihydroxypropyl) dihydropteridine triphosphate lyase (EC 4.2.3.12), encoded by queD [Exig_2906].
- H(+) + H2O + 7,8-dihydroneopterin 3'-triphosphate(4-) ⇌ 2 H(+) + 6-carboxy-5,6,7,8-tetrahydropterin + triphosphate(4-) + acetaldehyde in the intracellular. 7,8-dihydroneopterin 3'-triphosphate acetaldehyde-lyase (6-carboxy-5,6,7,8-tetrahydropterin and triphosphate-forming) (EC 4.1.2.50), encoded by queD [Exig_2906].